# Cardiolipin Biosynthesis CL(i-12:0/i-19:0/a-13:0/i-22:0) (SMP0053358, PW054266)

Organism: Homo sapiens
Category: Disease

## Summary
Cardiolipin (CL) is an important component of the inner mitochondrial membrane where it constitutes about 20% of the total lipid composition. It is essential for the optimal function of numerous enzymes that are involved in mitochondrial energy metabolism. (Wikipedia) Cardiolipin biosynthesis occurs mainly in the mitochondria, but there also exists an alternative synthesis route for CDP-diacylglycerol that takes place in the endoplasmic reticulum. This second route may supplement this pathway. All membrane-localized enzymes are coloured dark green in the image. First, dihydroxyacetone phosphate (or glycerone phosphate) from glycolysis is used by the cytosolic enzyme glycerol-3-phosphate dehydrogenase [NAD(+)] to synthesize sn-glycerol 3-phosphate. Second, the mitochondrial outer membrane enzyme glycerol-3-phosphate acyltransferase esterifies an acyl-group to the sn-1 position of sn-glycerol 3-phosphate to form 1-acyl-sn-glycerol 3-phosphate (lysophosphatidic acid or LPA). Third, the enzyme 1-acyl-sn-glycerol-3-phosphate acyltransferase converts LPA into phosphatidic acid (PA or 1,2-diacyl-sn-glycerol 3-phosphate) by esterifying an acyl-group to the sn-2 position of the glycerol backbone. PA is then transferred to the inner mitochondrial membrane to continue cardiolipin synthesis. Fourth, magnesium-dependent phosphatidate cytidylyltransferase catalyzes the conversion of PA into CDP-diacylglycerol. Fifth, CDP-diacylglycerol--glycerol-3-phosphate 3-phosphatidyltransferase synthesizes phosphatidylglycerophosphate (PGP). Sixth, phosphatidylglycerophosphatase and protein-tyrosine phosphatase dephosphorylates PGP to form phosphatidylglycerol (PG). Last, cardiolipin synthase catalyzes the synthesis of cardiolipin by transferring a phosphatidyl group from a second CDP-diacylglycerol to PG. It requires a divalent metal cation cofactor. Newly synthesized cardiolipins undergo remodeling, a process carried out by the enzyme tafazzin. A mutated tafazzin gene disrupts this post-synthetic remodeling and causes Barth syndrome (BTHS), an X-linked human disease (PMID: 16973164). BTHS patients seem to lack acyl specificity and consequently, many potential cardiolipin species can exist (PMID: 16226238).

## Steps
1. NADH + Dihydroxyacetone phosphate + Hydrogen Ion => NAD + Glycerol 3-phosphate; catalysed by Glycerol-3-phosphate dehydrogenase [NAD(+)], cytoplasmic (GPD1)
2. Isododecanoyl-CoA + Glycerol 3-phosphate => Coenzyme A + LPA(i-12:0/0:0); catalysed by Glycerol-3-phosphate acyltransferase 1, mitochondrial (GPAM)
3. LPA(i-12:0/0:0) + Isononadecanoyl-CoA => Coenzyme A + PA(i-12:0/i-19:0); catalysed by 1-acyl-sn-glycerol-3-phosphate acyltransferase epsilon (AGPAT5)
4. Cytidine triphosphate + PA(i-12:0/i-19:0) => CDP-DG(i-12:0/i-19:0) + Pyrophosphate; catalysed by Phosphatidate cytidylyltransferase 2 (CDS2); EC 2.7.7.41
5. CDP-DG(i-12:0/i-19:0) + Glycerol 3-phosphate => Cytidine monophosphate + PGP(i-12:0/i-19:0); catalysed by CDP-diacylglycerol--glycerol-3-phosphate 3-phosphatidyltransferase, mitochondrial (PGS1); EC 2.7.8.5
6. Water + PGP(i-12:0/i-19:0) => PG(i-12:0/i-19:0) + Phosphate; catalysed by Phosphatidylglycerophosphatase and protein-tyrosine phosphatase 1 (PTPMT1)
7. CDP-DG(a-13:0/i-22:0) + PG(i-12:0/i-19:0) => Cytidine monophosphate + CL(i-12:0/i-19:0/a-13:0/i-22:0); catalysed by Cardiolipin synthase (CRLS1)

## Linked pathways
Glycolysis via Dihydroxyacetone phosphate

## Proteins
Phosphatidate cytidylyltransferase 2 (CDS2, O95674); Cardiolipin synthase (CRLS1, Q9UJA2); CDP-diacylglycerol--glycerol-3-phosphate 3-phosphatidyltransferase, mitochondrial (PGS1, Q32NB8); Glycerol-3-phosphate acyltransferase 1, mitochondrial (GPAM, Q9HCL2); Glycerol-3-phosphate dehydrogenase [NAD(+)], cytoplasmic (GPD1, P21695); Phosphatidylglycerophosphatase and protein-tyrosine phosphatase 1 (PTPMT1, Q8WUK0); 1-acyl-sn-glycerol-3-phosphate acyltransferase epsilon (AGPAT5, Q9NUQ2)

## Metabolites
CDP-DG(a-13:0/i-22:0); CDP-DG(i-12:0/i-19:0); CL(i-12:0/i-19:0/a-13:0/i-22:0); Coenzyme A; Cytidine monophosphate; Cytidine triphosphate; Dihydroxyacetone phosphate; Glycerol 3-phosphate; Hydrogen Ion; Isododecanoyl-CoA; Isononadecanoyl-CoA; LPA(i-12:0/0:0); NAD; NADH; PA(i-12:0/i-19:0); PG(i-12:0/i-19:0); PGP(i-12:0/i-19:0); Phosphate; Pyrophosphate; Water

## References
PMID 16678169, PMID 21173190, PMID 22409430, PMID 18238778, PMID 16460752, PMID 24549054, PMID 7772607, PMID 14702039, PMID 17974005